Exchange in Yarrowia lipolytica
Subsystem of Genome-scale model of Yarrowia lipolytica W29 (yhong075-sketch/iyali26_gem), a genome-scale metabolic model of Yarrowia lipolytica. It holds 180 reactions and 1 gene.

reaction | equation | compartment | EC | gene rule | PMID
raffinose invertase | raffinose + H2O => D-fructose + melibiose | extracellular | 5.3.1.16 | COBRAProtein7 [YALI1F07827g] | -
Boundary reactions, extracellular, leaves the system: (1-3)-beta-D-glucan; (R)-carnitine; (R)-lactate; (R)-mevalonate; (R)-pantothenate; (R,R)-2,3-butanediol; (S)-lactate; (S)-malate; 1-(sn-glycero-3-phospho)-1D-myo-inositol; 1-acylglycerophosphocholine; 2'-deoxyadenosine; 2'-deoxyguanosine; 2'-deoxyinosine; 2'-deoxyuridine; 2-isopropylmalate; 2-oxoglutarate; 4-aminobenzoate; 5-aminolevulinate; 5-formyltetrahydrofolic acid; 7,8-diaminononanoate; 8-amino-7-oxononanoate; 9H-xanthine; acetaldehyde; acetate; adenine; adenosine 3',5'-bismonophosphate; adenosine; allantoate; allantoin; trehalose; alpha-D-glucosamine 6-phosphate; bicarbonate; choline; citrate; cytidine; cytosine; D-arabinose; D-fructose; D-galactose; D-galacturonate; D-glucitol; D-mannose; D-ribose; D-xylose; decanoate; deoxycytidine; dTTP; episterol; ergosterol; ethanol; ethanolamine; fecosterol; FMN; folate; formate; fumarate; gamma-aminobutyrate; glutathione disulfide; glutathione; glycerol; L-glycine; glycolaldehyde; glyoxylate; guanine; guanosine; hexadecanal; hypoxanthine; inosine; iron_Fe; isoamyl acetate; isoamylol; L-alanine; L-arabinitol; L-arabinose; L-arginine; L-asparagine; L-aspartate; L-cysteine; L-glucitol; L-glutamate; L-glutamine; L-histidine; L-homoserine; L-isoleucine; L-leucine; L-lysine; L-methionine; L-phenylalanine; L-proline; L-serine; L-sorbose; L-threonine; L-tryptophan; L-tyrosine; L-valine; lanosterol; laurate; maltose; myo-inositol; nicotinate; NMN; octanoate; ornithine; oxaloacetate; palmitate; palmitoleate; pectin; putrescine; pyruvate; riboflavin; S-adenosyl-L-methionine; S-methyl-L-methionine; sn-glycero-3-phosphocholine; spermidine; spermine; stearate; succinate; sucrose; sulphite; taurine; TDP; TMP; thymidine; uracil; urea; uridine; xanthosine; xylitol; zymosterol; 14-demethyllanosterol; ergosta-5,7,22,24(28)-tetraen-3beta-ol; butyrate; hexanoate; oleate; myristate; raffinose; melibiose; D-arabinitol; 2-Deoxy-D-Ribose; Palatinose; Salicin; 5-aminopentanoate; D-Glucosamine; (R)-3-Hydroxybutanoate; 5-Keto-D-Gluconic Acid; malonate; 3-oxalomalate; Dihydroxy-Acetone; N-Acetyl-D-Glucosamine; D-gluconate.
Boundary reactions, extracellular, leaves the system: 2-oxobutanoate; Gly-Asp; Propanoate; Gly_Glu; Ala-Gly; Gly-Pro; Indole 3 acetonitrile; alpha_Aminopropiononitrile; gamma Amino gamma cyanobutanoate; hexadecane; triolein; tributyrin; D-Limonene; 3-dehydroshikimate.
Boundary reactions, extracellular, both ways: ammonium; biotin; carbon dioxide; D-glucose; H+_p+1; oxygen; phosphate; potassium_K.H; pyridoxine; sodium_Na.H; sulphate; thiamine; H2O; Magnesium; pyridoxal.